chlorophyll degradation in an organism or community that the file does not name
Subsystem of Model Exported from COBRA Toolbox (emilpaulitz/PCM), a genome-scale metabolic model of an organism or community that the file does not name. It holds 8 reactions and 3 genes.

reaction | equation | compartment | EC | gene rule | PMID
pheophorbide-a,ferredoxin:oxygen oxidoreductase (biladiene-forming) | O2, oxygen + 2 H+, proton + 2 Reduced ferredoxin + Pheophorbide a + 1.58349 prot_Q9FYC2 → 2 Oxidized ferredoxin + Red chlorophyll catabolite | chloroplast | 1.14.15.17 | At3g44880 | -
primary fluorescent chlorophyll catabolite:ferredoxin oxidoreductase | 2 Oxidized ferredoxin + Primary fluorescent chlorophyll catabolite + 23.6725 prot_Q8LDU4 → 2 H+, proton + 2 Reduced ferredoxin + Red chlorophyll catabolite | chloroplast | 1.3.7.12 | At4g37000 | -
primary fluorescent chlorophyll catabolite:ferredoxin oxidoreductase (reversible) | 2 H+, proton + 2 Reduced ferredoxin + Red chlorophyll catabolite + 22.9377 prot_Q8LDU4 → 2 Oxidized ferredoxin + Primary fluorescent chlorophyll catabolite | chloroplast | 1.3.7.12 | At4g37000 | -
Transport of primary fluorescent chlorophyll catabolite to rest of the cell | Primary fluorescent chlorophyll catabolite [chloroplast] → Primary fluorescent chlorophyll catabolite [cytosol] | several | - | - | -
chlorophyllide magnesium-lyase (pheophorbide-forming) | 4 H+, proton + Chlorophyllide a + 0.369702 prot_Q66WT5 → Magnesium_cation + Pheophorbide a | chloroplast | 4.99.1.10 | At4g11910 | -
chlorophyllide magnesium-lyase (pheophorbide-forming) (reversible) | Magnesium_cation + Pheophorbide a + 6.94061 prot_Q66WT5 → 4 H+, proton + Chlorophyllide a | chloroplast | 4.99.1.10 | At4g11910 | -
(reversible) | Red chlorophyll catabolite + 0.446751 prot_standard → H2O, water + Epoxypheophorbide a | chloroplast | 1.14.15.17 | - | -
R11228 | H2O, water + Epoxypheophorbide a + 0.446751 prot_standard → Red chlorophyll catabolite | chloroplast | 1.14.15.17 | - | -